One subsystem of iJO1366_curated (dandanvidi/catalytic-rates), a genome-scale metabolic model of Escherichia coli str. K-12 substr. MG1655: 9 reactions and 10 genes.

1. Glycolaldehyde dehydrogenase, EC 1.2.1.21
   Glycolaldehyde + H2O + Nicotinamide adenine dinucleotide => Glycolate + 2 H+ + Nicotinamide adenine dinucleotide - reduced  (cytoplasm)
   Genes: aldA [b1415]

2. Aminomethyltransferase, EC 2.1.2.10
   5-Formyltetrahydrofolate + H+ => H2O + 5,10-Methenyltetrahydrofolate  (cytoplasm)
   Genes: fau [b2912]

3. methenyltetrahydrofolate cyclohydrolase, EC 3.5.4.9
   H2O + 5,10-Methenyltetrahydrofolate <=> 10-Formyltetrahydrofolate + H+  (cytoplasm)
   Genes: folD [b0529]

4. formyltetrahydrofolate deformylase, EC 3.5.1.10
   10-Formyltetrahydrofolate + H2O => Formate + H+ + 5,6,7,8-Tetrahydrofolate  (cytoplasm)
   Genes: purU [b1232]

5. formate-tetrahydrofolate ligase, EC 6.3.4.3
   ATP + Formate + 5,6,7,8-Tetrahydrofolate => 10-Formyltetrahydrofolate + ADP + Phosphate  (cytoplasm)

6. Glycine Cleavage System, EC 1.4.4.2, 1.8.1.4, 2.1.2.10
   Glycine + Nicotinamide adenine dinucleotide + 5,6,7,8-Tetrahydrofolate => CO2 + 5,10-Methylenetetrahydrofolate + Nicotinamide adenine dinucleotide - reduced + Ammonium  (cytoplasm)
   Genes: gcvH [b2904] and gcvP [b2903] and gcvT [b2905] and lpd [b0116]

7. methylenetetrahydrofolate dehydrogenase (NADP), EC 1.5.1.5
   5,10-Methylenetetrahydrofolate + Nicotinamide adenine dinucleotide phosphate <=> 5,10-Methenyltetrahydrofolate + Nicotinamide adenine dinucleotide phosphate - reduced  (cytoplasm)
   Genes: folD [b0529]

8. Tetrahydrofolate aminomethyltransferase, EC 2.1.2.10
   H2O + 5,10-Methenyltetrahydrofolate => 5-Formyltetrahydrofolate + H+  (cytoplasm)
   Genes: glyA [b2551]

9. 5,10-methylenetetrahydrofolate reductase (NADH), EC 1.5.1.20
   2 H+ + 5,10-Methylenetetrahydrofolate + Nicotinamide adenine dinucleotide - reduced => 5-Methyltetrahydrofolate + Nicotinamide adenine dinucleotide  (cytoplasm)
   Genes: metF [b3941]

Genes: fau, purU, aldA, gcvH, gcvP, gcvT, lpd, folD, metF, glyA

Subsystem: Folate Metabolism